One subsystem of AGORA2 Streptococcus pneumoniae 7286 06, a genome-scale metabolic model of Streptococcus pneumoniae 7286 06, version 2.01: 157 reactions and 107 genes.

1. Demand for ATP, Cytosolic
   ATP + Water -> ADP + proton + hydrogenphosphate  (cytosol)

2. DNA replication
   -> DNA replication  (cytosol)
   Genes: SPAR128_RS08390 and SPAR128_RS13685 and SPAR128_RS08400 and SPAR128_RS13690 and SPAR128_RS11450 and SPAR128_RS08610 and unknown gene and SPAR128_RS07395 and SPAR128_RS11445 and SPAR128_RS10885 and SPAR128_RS05930 and SPAR128_RS06450 and SPAR128_RS10755 and SPAR128_RS08455 and SPAR128_RS05810 and SPAR128_RS05950 and SPAR128_RS09435 and SPAR128_RS06315 and SPAR128_RS09510 and unknown genes and SPAR128_RS06525 and SPAR128_RS09920

3. Protein biosynthesis
   -> Protein biosynthesis  (cytosol)
   Genes: SPAR128_RS08200 and SPAR128_RS13545 and SPAR128_RS04310 and SPAR128_RS12820 and SPAR128_RS07630 and SPAR128_RS08905 and SPAR128_RS12960 and SPAR128_RS05735 and SPAR128_RS07010 and (SPAR128_RS12455 or SPAR128_RS08965 or SPAR128_RS13135) and SPAR128_RS08910 and SPAR128_RS08325 and SPAR128_RS13615 and SPAR128_RS04300 and SPAR128_RS04445 and SPAR128_RS09605 and SPAR128_RS06870 and SPAR128_RS03585 and SPAR128_RS12860 and SPAR128_RS04520 and SPAR128_RS04335 and SPAR128_RS04285 and SPAR128_RS05175 and SPAR128_RS05170 and SPAR128_RS10880 and SPAR128_RS04515 and SPAR128_RS09925 and SPAR128_RS04260 and SPAR128_RS06725 and SPAR128_RS07355 and SPAR128_RS13025 and SPAR128_RS08190 and SPAR128_RS08140 and SPAR128_RS09930 and SPAR128_RS04275 and SPAR128_RS07295 and SPAR128_RS07970 and SPAR128_RS04330 and SPAR128_RS04245 and SPAR128_RS04220 and SPAR128_RS04210 and SPAR128_RS05895 and SPAR128_RS13495 and unknown gene and SPAR128_RS04255 and SPAR128_RS04340 and SPAR128_RS06730 and SPAR128_RS05190 and SPAR128_RS04270 and SPAR128_RS04640 and SPAR128_RS05165 and SPAR128_RS12290 and SPAR128_RS04240 and SPAR128_RS04350 and SPAR128_RS04215 and SPAR128_RS04305 and unknown gene and SPAR128_RS07290 and SPAR128_RS05060 and SPAR128_RS04290 and SPAR128_RS10340 and SPAR128_RS10510 and SPAR128_RS04645 and SPAR128_RS04230 and SPAR128_RS13130 and SPAR128_RS06670 and SPAR128_RS04235 and SPAR128_RS06700 and SPAR128_RS03200 and SPAR128_RS04225 and SPAR128_RS04265 and SPAR128_RS09915 and SPAR128_RS04280 and SPAR128_RS10365 and SPAR128_RS04295 and SPAR128_RS04250 and SPAR128_RS05905

4. RNA transcription
   -> RNA transcription  (cytosol)
   Genes: SPAR128_RS12605 and SPAR128_RS12140 and SPAR128_RS06350 and unknown gene and SPAR128_RS05660 and unknown gene and SPAR128_RS04345 and SPAR128_RS09440 and SPAR128_RS06355 and SPAR128_RS06455 and unknown gene and SPAR128_RS09655 and SPAR128_RS10010

Boundary reactions, cytosol, leaves the system: 5-deoxyribose; 5-Methylthio-D-ribose; Hydroquinone; Sodium; Ubiquinol-8; teichuronic acid (GlcA + GalNac, 45 repeating unit).

Boundary reactions, cytosol, both ways: 4,5-dihydroxy-2,3-pentanedione; Produced biomass; Peptidoglycan polymer (n-1 subunits).

Boundary reactions, extracellular space, both ways: meso-2,6-Diaminoheptanedioate; 4-Aminobenzoate; 4-Amino-5-hydroxymethyl-2-methylpyrimidine; 7-Aminoclonazepam; Tyr-194 of apo-glycogenin protein (primer for glycogen synthesis); Acetate; Acetaldehyde; N-acetyl-D-glucosamine; N-acetylneuraminate; Adenine; Adenosylcobalamin; L-alanine; L-alanyl-L-aspartate; L-alanyl-L-glutamine; L-alanyl-L-glutamate; L-alanylglycine; L-alanyl-L-histidine; L-alanyl-L-leucine; L-alanyl-L-threonine; 7-Amino Nitrozepam; L-arabinose; Arbutin; L-arginine; L-asparagine; L-aspartate; Biotin; calcium(2+); Cadmium; cellobiose; L-cysteinylglycine; Chloramphenicol; Chloride; Carbon dioxide; Co2+; Cu2+; L-cysteine; Clonazepam; Gemcitabine; 2,2-Difluorodeoxyuridine; Ethanol; formaldehyde; Fe2+; Fe3+; Folate; Formate; D-Fructose; D-Galactose; galactitol; D-Glucosamine; glycolaldehyde; D-glucose; D-glucuronate; L-glutamine; L-glutamate; Glycine; Glycyl-L-asparagine; Glycyl-L-aspartate; glycine betaine; Glycerol; Gly-Cys; Glycyl-L-glutamine; Glycyl-L-glutamate; glycogen, structure 2 (glycogenin-1,6-{7[1,4-Glc], 4[1,4-Glc]}); glycogen, structure 4 (glycogenin-1,6-{2[1,4-Glc], [1,4-Glc]}); glycogen, structure 5 (glycogenin-2[1,4-Glc]); Glycylleucine; Glycyl-L-methionine; Glycylphenylalanine; Glycylproline; Glycyl-L-tyrosine; proton; Water; Hydrogen sulfide; hyaluronan; hyaluronan degradation product 1; hyaluronan biosynthesis, precursor 1; Hg2+; L-histidine; L-isoleucine; Chicory inulin; potassium; Kestose (2 fru, 1 glc inulin-type fructo-oligosaccharide); Kestopentaose (4 fru, 1 glc inulin-type fructo-oligosaccharide); Kestotetraose (3 fru, 1 glc inulin-type fructo-oligosaccharide); L-lactate; Lactulose; Lactose; L-leucine; L-lysine; Maltose; Maltohexaose; maltotriose; D-Mannose; mannotriose (beta-1,4); D-Methionine; L-methionine; L-methionyl-L-alanine; L-methionine-R-sulfoxide; L-Methionine Sulfoxide; magnesium; Mn2+; D-Mannitol; Menaquinone 7; Sodium; Nicotinate; Nicotinamide; Nitrosochloramphenicol; Ammonium; NMN; Nitrate; Nitrazepam, Benzalin, Neozepam; O2; Ornithine; Lead; L-phenylalanine; Protoheme; hydrogenphosphate; (R)-Pantothenate; L-proline; Putrescine; Pyridoxine; Ubiquinone-8; Raffinose; Riboflavin; Salicin; D-glucitol; sulfate; Spermidine; Stachyose; Succinate; Sucrose; Thiamin; L-threonine; trimethylamine; Trimethylamine N-oxide; Trehalose; L-tryptophan; L-tyrosine; uracil; Urea; L-valine; Xanthine; aldehydo-D-xylose; Zinc.

Genes: SPAR128_RS08390, SPAR128_RS13685, SPAR128_RS08400, SPAR128_RS13690, SPAR128_RS11450, SPAR128_RS08610, SPAR128_RS07395, SPAR128_RS11445, SPAR128_RS10885, SPAR128_RS05930, SPAR128_RS06450, SPAR128_RS10755, SPAR128_RS08455, SPAR128_RS05810, SPAR128_RS05950, SPAR128_RS09435, SPAR128_RS06315, SPAR128_RS09510, SPAR128_RS06525, SPAR128_RS09920, SPAR128_RS08200, SPAR128_RS13545, SPAR128_RS04310, SPAR128_RS12820, SPAR128_RS07630, SPAR128_RS08905, SPAR128_RS12960, SPAR128_RS05735, SPAR128_RS07010, SPAR128_RS12455, SPAR128_RS08965, SPAR128_RS13135, SPAR128_RS08910, SPAR128_RS08325, SPAR128_RS13615, SPAR128_RS04300, SPAR128_RS04445, SPAR128_RS09605, SPAR128_RS06870, SPAR128_RS03585, SPAR128_RS12860, SPAR128_RS04520, SPAR128_RS04335, SPAR128_RS04285, SPAR128_RS05175, SPAR128_RS05170, SPAR128_RS10880, SPAR128_RS04515, SPAR128_RS09925, SPAR128_RS04260, SPAR128_RS06725, SPAR128_RS07355, SPAR128_RS13025, SPAR128_RS08190, SPAR128_RS08140, SPAR128_RS09930, SPAR128_RS04275, SPAR128_RS07295, SPAR128_RS07970, SPAR128_RS04330, SPAR128_RS04245, SPAR128_RS04220, SPAR128_RS04210, SPAR128_RS05895, SPAR128_RS13495, SPAR128_RS04255, SPAR128_RS04340, SPAR128_RS06730, SPAR128_RS05190, SPAR128_RS04270, SPAR128_RS04640, SPAR128_RS05165, SPAR128_RS12290, SPAR128_RS04240, SPAR128_RS04350, SPAR128_RS04215, SPAR128_RS04305, SPAR128_RS07290, SPAR128_RS05060, SPAR128_RS04290, SPAR128_RS10340, SPAR128_RS10510, SPAR128_RS04645, SPAR128_RS04230, SPAR128_RS13130, SPAR128_RS06670, SPAR128_RS04235, SPAR128_RS06700, SPAR128_RS03200, SPAR128_RS04225, SPAR128_RS04265, SPAR128_RS09915, SPAR128_RS04280, SPAR128_RS10365, SPAR128_RS04295, SPAR128_RS04250, SPAR128_RS05905, SPAR128_RS12605, SPAR128_RS12140, SPAR128_RS06350, SPAR128_RS05660, SPAR128_RS04345, SPAR128_RS09440, SPAR128_RS06355, SPAR128_RS06455, SPAR128_RS09655, SPAR128_RS10010

Subsystem: Exchange/demand reaction